Cardiolipin Biosynthesis CL(18:2(9Z,12Z)/20:4(5Z,8Z,11Z,14Z)/20:2(11Z,14Z)/20:4(5Z,8Z,11Z,14Z)) (SMP0218227)

Organism: Homo sapiens
Category: Metabolite Pathway / Metabolic

Summary
Cardiolipin (CL) is an important component of the inner mitochondrial membrane where it constitutes about 20% of the total lipid composition. It is essential for the optimal function of numerous enzymes that are involved in mitochondrial energy metabolism (Wikipedia). Cardiolipin biosynthesis occurs mainly in the mitochondria, but there also exists an alternative synthesis route for CDP-diacylglycerol that takes place in the endoplasmic reticulum. This second route may supplement this pathway. All membrane-localized enzymes are coloured dark green in the image. First, dihydroxyacetone phosphate (or glycerone phosphate) from glycolysis is used by the cytosolic enzyme glycerol-3-phosphate dehydrogenase [NAD(+)] to synthesize sn-glycerol 3-phosphate. Second, the mitochondrial outer membrane enzyme glycerol-3-phosphate acyltransferase esterifies an acyl-group to the sn-1 position of sn-glycerol 3-phosphate to form 1-acyl-sn-glycerol 3-phosphate (lysophosphatidic acid or LPA). Third, the enzyme 1-acyl-sn-glycerol-3-phosphate acyltransferase converts LPA into phosphatidic acid (PA or 1,2-diacyl-sn-glycerol 3-phosphate) by esterifying an acyl-group to the sn-2 position of the glycerol backbone. PA is then transferred to the inner mitochondrial membrane to continue cardiolipin synthesis. Fourth, magnesium-dependent phosphatidate cytidylyltransferase catalyzes the conversion of PA into CDP-diacylglycerol. Fifth, CDP-diacylglycerol--glycerol-3-phosphate 3-phosphatidyltransferase synthesizes phosphatidylglycerophosphate (PGP). Sixth, phosphatidylglycerophosphatase and protein-tyrosine phosphatase dephosphorylates PGP to form phosphatidylglycerol (PG). Last, cardiolipin synthase catalyzes the synthesis of cardiolipin by transferring a phosphatidyl group from a second CDP-diacylglycerol to PG. It requires a divalent metal cation cofactor.

References
PMID 16678169, PMID 21173190, PMID 22409430, PMID 16460752, PMID 24549054, PMID 7772607, PMID 14702039, PMID 17974005